# Ribosome - Achromobacter xylosoxidans NCTC10807
KEGG pathway axx03010
Organism: Achromobacter xylosoxidans NCTC10807 (Prokaryotes > Bacteria > Betaproteobacteria > Achromobacter)
Projected from a reference pathway through KEGG orthologs, so not all of it need apply to this organism.
Class: Genetic Information Processing > Translation

Genes
- rpsA (ERS451415_01611): 30S ribosomal protein S1 [K02945]
- rpsB (ERS451415_02480): 30S ribosomal protein S2 [K02967]
- rpsC (ERS451415_06140): 30S ribosomal protein S3 [K02982]
- rpsD (ERS451415_06109): 30S ribosomal protein S4 [K02986]
- rpsE (ERS451415_06117): 30S ribosomal protein S5 [K02988]
- rpsF (ERS451415_01714): 30S ribosomal protein S6 [K02990]
- rpsG (ERS451415_06150): 30S ribosomal protein S7 [K02992]
- rpsH (ERS451415_06120): 30S ribosomal protein S8 [K02994]
- rpsI (ERS451415_00673): 30S ribosomal protein S9 [K02996]
- rpsJ (ERS451415_06147): 30S ribosomal protein S10 [K02946]
- rpsK (ERS451415_06110): 30S ribosomal protein S11 [K02948]
- rpsL (ERS451415_06151): 30S ribosomal protein S12 [K02950]
- rpsM (ERS451415_06111): 30S ribosomal protein S13 [K02952]
- rpsN (ERS451415_06121): 30S ribosomal protein S14 [K02954]
- rpsO (ERS451415_01283): 30S ribosomal protein S15 [K02956]
- rpsP (ERS451415_01967): 30S ribosomal protein S16 [K02959]
- rpsQ (ERS451415_06137): 30S ribosomal protein S17 [K02961]
- rpsR (ERS451415_01716): 30S ribosomal protein S18 [K02963]
- rpsS (ERS451415_06142): 30S ribosomal protein S19 [K02965]
- rpsT (ERS451415_03938): 30S ribosomal protein S20 [K02968]
- rpsU (ERS451415_01992): 30S ribosomal protein S21 [K02970]
- rplA (ERS451415_06162): 50S ribosomal protein L1 [K02863]
- rplB (ERS451415_06143): 50S ribosomal protein L2 [K02886]
- rplC (ERS451415_06146): 50S ribosomal protein L3 [K02906]
- rplD (ERS451415_06145): 50S ribosomal protein L4 [K02926]
- rplE (ERS451415_06122): 50S ribosomal protein L5 [K02931]
- rplF (ERS451415_06119): 50S ribosomal protein L6 [K02933]
- rplL (ERS451415_06160): 50S ribosomal protein L7/L12 [K02935]
- rplI (ERS451415_01717): 50S ribosomal protein L9 [K02939]
- rplJ (ERS451415_06161): 50S ribosomal protein L8 [K02864]
- rplK (ERS451415_06163): 50S ribosomal protein L11 [K02867]
- rplM (ERS451415_00672): 50S ribosomal protein L13 [K02871]
- rplN (ERS451415_06124): 50S ribosomal protein L14 [K02874]
- rplO (ERS451415_06115): 50S ribosomal protein L15 [K02876]
- rplP (ERS451415_06139): 50S ribosomal protein L16 [K02878]
- rplQ (ERS451415_06107): 50S ribosomal protein L17 [K02879]
- rplR (ERS451415_06118): 50S ribosomal protein L18 [K02881]
- rplS (ERS451415_01641): 50S ribosomal protein L19 [K02884]
- rplT (ERS451415_02079): RRP-L20 [K02887]
- rplU (ERS451415_05826): 50S ribosomal protein L21 [K02888]
- rplV (ERS451415_06141): 50S ribosomal protein L22 [K02890]
- rplW (ERS451415_06144): 50S ribosomal protein L23 [K02892]
- rplX (ERS451415_06123): 50S ribosomal protein L24 [K02895]
- rplY (ERS451415_05362): General stress protein CTC [K02897]
- rpmA (ERS451415_05827): 50S ribosomal protein L27 [K02899]
- rpmB (ERS451415_04685): 50S ribosomal protein L28 [K02902]
- rpmC (ERS451415_06138): 50S ribosomal protein L29 [K02904]
- rpmD (ERS451415_06116): 50S ribosomal protein L30 [K02907]
- rpmE2 (ERS451415_01659): 50S ribosomal protein L31 type B [K02909]
- rpmF (ERS451415_01448): 50S ribosomal protein L32 [K02911]
- rpmG (ERS451415_04686): 50S ribosomal protein L33 [K02913]
- rpmH (ERS451415_06215): 50S ribosomal protein L34 [K02914]
- rpmI (ERS451415_02078): Ribosomal protein A [K02916]
- rpmJ (ERS451415_06112): Ribosomal protein B [K02919]
- rpmJ2 (ERS451415_05482): 50S ribosomal protein L36 2 [K02919]
